Fatty acid biosynthesis in Lactiplantibacillus plantarum
Subsystem of Lactobacillus plantarum strain JBE490 (Tjmoutinho/Lactobacillus), a genome-scale metabolic model of Lactiplantibacillus plantarum. It holds 18 reactions and 5 genes.
The model file names no subsystems; reactions are grouped by the subsystem or pathway that their identifiers have in BiGG, VMH, KEGG or MetaCyc, so a group may be only a fragment of its pathway.

- NADH + 2 H+ + (2E)-Dodecenoyl-[acp] → NAD + Dodecanoyl-ACP in the cytosol. Dodecanoyl-[acyl-carrier protein]:malonyl-CoA C-acyltransferase(decarboxylating, oxoacyl- and enoyl-reducing) (EC 1.3.1.9, 2.3.1.86), encoded by 1590_._466_._peg_._1510.
- Dodecanoyl-ACP + Malonyl-acyl-carrierprotein- → CO2 + 3-oxotetradecanoyl-acp + ACP in the cytosol. dodecanoyl-[acyl-carrier-protein]:malonyl-[acyl-carrier-protein] C-acyltransferase (decarboxylating) (EC 2.3.1.179, 2.3.1.180, 2.3.1.41), encoded by (1590_._466_._peg_._1500 or 1590_._466_._peg_._497) and 1590_._466_._peg_._1504.
- CoA + H+ + hexadecanoyl-acp ⇌ Palmitoyl-CoA + ACP in the cytosol. [Acyl-carrier-protein] acetyltransferase, encoded by 1590_._466_._peg_._1502.
- H+ + Malonyl-CoA + ACP ⇌ CoA + Malonyl-acyl-carrierprotein- in the cytosol. Malonyl-CoA:[acyl-carrier-protein] S-malonyltransferase (EC 2.3.1.39, 2.3.1.85, 2.3.1.86), encoded by 1590_._466_._peg_._1502.
- Butyryl-ACP + Malonyl-acyl-carrierprotein- → CO2 + 3-Oxohexanoyl-[acp] + ACP in the cytosol. butyryl-[acyl-carrier protein]:malonyl-[acyl-carrier-protein] C-acyltransferase (decarboxylating) (EC 2.3.1.179, 2.3.1.180, 2.3.1.41), encoded by (1590_._466_._peg_._1500 or 1590_._466_._peg_._497) and 1590_._466_._peg_._1504.
- Acetyl-CoA + ACP ⇌ CoA + Acetyl-ACP in the cytosol. acetyl-CoA:[acyl-carrier-protein] S-acetyltransferase (EC 2.3.1.179, 2.3.1.180, 2.3.1.38), encoded by (1590_._466_._peg_._1500 or 1590_._466_._peg_._497) and 1590_._466_._peg_._1504.
- Malonyl-acyl-carrierprotein- + Acetyl-ACP → CO2 + Acetoacetyl-ACP + ACP in the cytosol. Acyl-[acyl-carrier-protein]:malonyl-[acyl-carrier-protein] C-acyltransferase (decarboxylating) (EC 2.3.1.179, 2.3.1.180, 2.3.1.41), encoded by (1590_._466_._peg_._1500 or 1590_._466_._peg_._497) and 1590_._466_._peg_._1504.
- H+ + Hexanoyl-ACP + Malonyl-acyl-carrierprotein- → CO2 + 3-oxooctanoyl-acp + ACP in the cytosol. hexanoyl-[acyl-carrier protein]:malonyl-[acyl-carrier-protein] C-acyltransferase (decarboxylating) (EC 2.3.1.179, 2.3.1.180, 2.3.1.41), encoded by (1590_._466_._peg_._1500 or 1590_._466_._peg_._497) and 1590_._466_._peg_._1504.
- Decanoyl-ACP + Malonyl-acyl-carrierprotein- → CO2 + 3-oxododecanoyl-acp + ACP in the cytosol. Decanoyl-[acyl-carrier protein]:malonyl-[acyl-carrier-protein] C-acyltransferase (decarboxylating) (EC 2.3.1.179, 2.3.1.180, 2.3.1.41), encoded by (1590_._466_._peg_._1500 or 1590_._466_._peg_._497) and 1590_._466_._peg_._1504.
- Myristoyl-ACP + Malonyl-acyl-carrierprotein- → CO2 + 3-oxohexadecanoyl-acp + ACP in the cytosol. Tetradecanoyl-[acyl-carrier protein]:malonyl-[acyl-carrier-protein] C-acyltransferase (decarboxylating) (EC 2.3.1.179, 2.3.1.180, 2.3.1.41), encoded by (1590_._466_._peg_._1500 or 1590_._466_._peg_._497) and 1590_._466_._peg_._1504.
- Octanoyl-ACP + Malonyl-acyl-carrierprotein- → CO2 + 3-oxodecanoyl-acp + ACP in the cytosol. Octanoyl-[acyl-carrier protein]:malonyl-[acyl-carrier-protein] C-acyltransferase (decarboxylating) (EC 2.3.1.179, 2.3.1.180, 2.3.1.41), encoded by (1590_._466_._peg_._1500 or 1590_._466_._peg_._497) and 1590_._466_._peg_._1504.
- NADH + 2 H+ + (2E)-Decenoyl-[acp] → NAD + Decanoyl-ACP in the cytosol. Decanoyl-[acyl-carrier protein]:malonyl-CoA C-acyltransferase(decarboxylating, oxoacyl- and enoyl-reducing) (EC 1.3.1.9, 2.3.1.86), encoded by 1590_._466_._peg_._1510.
- NADH + 2 H+ + But-2-enoyl-[acyl-carrier protein] → NAD + Butyryl-ACP in the cytosol. Butyryl-[acyl-carrier protein]:malonyl-CoA C-acyltransferase(decarboxylating, oxoacyl- and enoyl-reducing) (EC 1.3.1.9, 2.3.1.86), encoded by 1590_._466_._peg_._1510.
- NADH + H+ + (2E)-Octadecenoyl-[acp] ⇌ NAD + Stearoyl-[acyl-carrier protein] in the cytosol. rxn07579 (EC 1.3.1.-, 1.3.1.9), encoded by 1590_._466_._peg_._1510.
- NADH + H+ + (2E)-Octenoyl-[acp] → NAD + Octanoyl-ACP in the cytosol. Octanoyl-[acyl-carrier protein]:malonyl-CoA C-acyltransferase(decarboxylating, oxoacyl- and enoyl-reducing) (EC 1.3.1.9, 2.3.1.86), encoded by 1590_._466_._peg_._1510.
- NADH + H+ + (2E)-Hexadecenoyl-[acp] → NAD + hexadecanoyl-acp in the cytosol. Hexadecanoyl-[acyl-carrier protein]:malonyl-CoA C-acyltransferase(decarboxylating, oxoacyl- and enoyl-reducing) (EC 1.3.1.9, 2.3.1.86), encoded by 1590_._466_._peg_._1510.
- NADH + 2 H+ + (2E)-Tetradecenoyl-[acp] → NAD + Myristoyl-ACP in the cytosol. Tetradecanoyl-[acyl-carrier protein]:malonyl-CoA C-acyltransferase(decarboxylating, oxoacyl- and enoyl-reducing) (EC 1.3.1.9, 2.3.1.86), encoded by 1590_._466_._peg_._1510.
- NADH + H+ + (2E)-Hexenoyl-[acp] → NAD + Hexanoyl-ACP in the cytosol. Hexanoyl-[acyl-carrier protein]:malonyl-CoA C-acyltransferase(decarboxylating, oxoacyl- and enoyl-reducing) (EC 1.3.1.9, 2.3.1.86), encoded by 1590_._466_._peg_._1510.

Genes: 1590_._466_._peg_._1500, 1590_._466_._peg_._497, 1590_._466_._peg_._1504, 1590_._466_._peg_._1510, 1590_._466_._peg_._1502